EMBL GEMs Paenibacillus daejeonensis DSM 15491: NAD Metabolism
Organism: Paenibacillus daejeonensis DSM 15491
5 reactions and 4 genes.
The model file names no subsystems; reactions are grouped by the subsystem or pathway that their identifiers have in BiGG, VMH, KEGG or MetaCyc, so a group may be only a fragment of its pathway.

1. Nicotinate D-ribonucleotide synthase (ATP), EC 2.7.1.173
   ATP + Nicotinate D-ribonucleoside -> ADP + H+ + Nicotinate D-ribonucleotide  (cytosol)
   Genes: WP_020615969.1

2. 5'-nucleotidase, EC 3.1.3.5
   H2O + Nicotinate D-ribonucleotide -> Phosphate + Nicotinate D-ribonucleoside  (cytosol)
   Genes: WP_020617909.1

3. Nicotinamide ribonucleotide phosphohydrolase, EC 3.1.3.5
   H2O + NMN -> Phosphate + N Ribosylnicotinamide C11H15N2O5  (cytosol)
   Genes: WP_020615969.1 or WP_020617909.1

4. Purine nucleoside phosphorylase, EC 2.4.2.1
   Phosphate + N Ribosylnicotinamide C11H15N2O5 <-> H+ + Nicotinamide + Alpha-D-Ribose 1-phosphate  (cytosol)
   Genes: WP_020616748.1

5. NMN synthetase, EC 2.4.2.12
   H+ + Nicotinamide + 5-Phospho-alpha-D-ribose 1-diphosphate -> NMN + Diphosphate  (cytosol)
   Genes: WP_020620300.1